SRR9274680.asm1 (Gibbons-Lab/2021_microbiome_course_data): genome-scale metabolic model of an organism or community that the file does not name
File SRR9274680.asm1.xml.gz in the GitHub repository Gibbons-Lab/2021_microbiome_course_data.
Description: This model was built with CarveMe version 1.5.1

The model has 2233 reactions, 1427 metabolites and 549 genes. Metabolites by compartment: cytosol 970, extracellular space 233, periplasm 224.
The model file names no subsystems; reactions are grouped by the subsystem or pathway that their identifiers have in BiGG, VMH, KEGG or MetaCyc, so a group may be only a fragment of its pathway.

Subsystems (reactions, genes):
- Exchange and demand reactions: 232, 0
- Transport, Inner Membrane: 202, 94
- Transport: 162, 110
- Alternate Carbon Metabolism: 107, 77
- Cofactor and Prosthetic Group Biosynthesis: 103, 72
- Glycerophospholipid metabolism: 94, 9
- Nucleotide Salvage Pathway: 82, 45
- Transport, Outer Membrane Porin: 80, 1
- PHAs Metabolism: 73, 1
- Fatty Acid Metabolism: 65, 12
- Cell Envelope Biosynthesis: 48, 23
- Reactions with no subsystem: 46, 29
- Transport, extracellular: 45, 29
- Inorganic Ion Transport and Metabolism: 45, 36
- Amino Acid Metabolism: 40, 24
- Membrane Lipid Metabolism: 33, 4
- Arginine and proline metabolism: 32, 20
- Purine and Pyrimidine Biosynthesis: 28, 32
- Methionine Metabolism: 28, 18
- Murein Recycling: 26, 11
- Glycolysis / Gluconeogenesis: 23, 25
- Tyrosine, Tryptophan, and Phenylalanine Metabolism: 21, 23
- Valine, leucine, and isoleucine metabolism: 20, 16
- Transport, Outer Membrane: 19, 0
- Amino acids and related molecules: 17, 10
- Cofactor and Prosthetic Group Metabolism: 17, 15
- Histidine metabolism: 16, 13
- Threonine and Lysine Metabolism: 16, 20
- Nucleotide Metabolism: 15, 14
- Butanoate metabolism: 14, 9
- Pentose phosphate pathway: 14, 12
- Cysteine Metabolism: 13, 14
- Citric Acid Cycle: 13, 16
- Oxidative Phosphorylation: 13, 18
- Starch and sucrose metabolism: 13, 11
- Folate Metabolism: 13, 13
- Pyruvate metabolism: 12, 15
- ATP-driven transport: 12, 15
- Purine metabolism: 11, 9
- Glycine and Serine Metabolism: 11, 15
- Alternate Carbon and Nitrogen source, Amines and Polyamines Metabolism: 10, 2
- Xenobiotic tolerance: 10, 1
- Carbohydrates and related molecules: 9, 5
- Murein Biosynthesis: 9, 4
- Glycine, serine and threonine metabolism: 8, 9
- Polyprenyl Metabolism: 8, 3
- Metabolite Repair: 8, 1
- Nucleotides and nucleic acids: 8, 3
- Alanine and Aspartate Metabolism: 7, 12
- Secondary transporters: 7, 4
- Fatty acid activation: 7, 6
- Lipid Metabolism: 7, 3
- Glutamate metabolism: 7, 12
- Transport, ABC system: 6, 9
- Fructose and mannose metabolism: 6, 6
- Pentose and glucuronate interconversions: 6, 3
- Nitrogen metabolism: 6, 3
- Valine, leucine and isoleucine degradation: 6, 4
- Iron uptake and metabolism: 6, 2
- Transport of unknown mechanism: 5, 0
- Redox Metabolism: 5, 5
- Aromatic Compound degradation: 5, 2
- Pyrimidine metabolism: 5, 4
- Folate biosynthesis: 5, 3
- Vitamins and Cofactor Biosynthesis: 5, 1
- Fatty Acid Degradation: 4, 7
- Thiamine metabolism: 4, 2
- Methylglyoxal Metabolism: 4, 8
- Transport, solvent extrusion: 4, 2
- Glyoxylate and dicarboxylate metabolism: 4, 4
- Glyoxylate Metabolism: 4, 3
- Sterol Biosynthesis: 4, 1
- Fatty acid synthesis: 4, 1
- Xylan Metabolism: 4, 2
- Anaplerotic Reactions: 4, 5
- Central Metabolism: 3, 3
- Alanine, aspartate and glutamate metabolism: 3, 2
- Lysine metabolism: 3, 4
- Amino acid metabolism: Valine, Leucine and Isoleucine biosynthesis: 3, 3
- Nucleotides: 3, 1
- Purine metabolism (De novo): 3, 4
- Tryptophan metabolism: 3, 5
- Nicotinate and nicotinamide metabolism: 3, 2
- Phosphate and sulfur: 3, 0
- PEP-dependent transporter: 3, 2
- Galactose metabolism: 3, 2
- Energy Production and Conversion: 3, 1
- Carbohydrate Metabolism: 3, 1
- Cell Wall/Membrane/Envelope Metabolism: 3, 2
- Ubiquinone and other terpenoid-quinone biosynthesis: 2, 0
- Riboflavin metabolism: 2, 2
- Selenoamino acid metabolism: 2, 2
- Lysine biosynthesis: 2, 2
- Stickland Reaction: 2, 2
- Glycerolipid metabolism: 2, 6
- Lysine degradation: 2, 0
- Other Amino Acid Metabolism: 2, 4
- Membrane bioenergetics: 2, 1
- One carbon pool by folate: 2, 1
- Pyrimidine catabolism: 2, 2
- Alternate Carbon, Ascorbate and Aldarate Metabolism: 2, 1
- NAD Metabolism: 2, 2
- Cholesterol metabolism: 2, 2
- Glucan Metabolism: 2, 2
- Lipids: 2, 1
- Mannan Metabolism: 2, 0
- Terpenoid backbone biosynthesis: 2, 1
- Inositol phosphate metabolism: 2, 1
- Propanoate metabolism: 2, 2
- Mannitol Metabolism: 2, 1
- Sulfur metabolism: 2, 0
- Channel-type facilitator: 2, 1
- Biomass and maintenance functions: 2, 1
- Vitamin B6 metabolism: 2, 1
- TCA cycle: 2, 3
- Gluconeogenesis: 2, 1
- Phosphonate and phosphate metabolism: 2, 1
- Inorganic polyphosphates metabolism: 2, 1
- Aminosugar metabolism: 2, 2
- 1 2 Propanediol Catabolism: 1, 0
- Pantothenate and CoA biosynthesis: 1, 0
- Aromatic Compounds Degradation, B Ketoadipate pathway: 1, 0
- Benzoate degradation: 1, 0
- Aromatic Acid Breakdown: 1, 1
- PHB byosynthesis: 1, 1
- Aminosugars metabolism: 1, 1
- Alternate Carbon, Butanediol Metabolism: 1, 1
- Pyruvate Met: 1, 1
- aminophosphonate metabolism: 1, 0
- Coenzymes and prosthetic groups: 1, 1
- Amino acid metabolism: Cysteine and Methionine metabolism: 1, 1
- IMP Biosynthesis: 1, 2
- Ubiquinone Biosynthesis: 1, 0
- Phenylalanine, tyrosine and tryptophan biosynthesis: 1, 2
- beta-Alanine metabolism: 1, 1
- Cofactor and Prosthetic Group Biosynthesis, Pantothenate and CoA Biosynthesis: 1, 1
- Alternate Carbon and Nitrogen source, Dipeptide Metabolism: 1, 1
- Cell Envelope Biosynthesis, Cellulose Metabolism: 1, 1
- Other function: 1, 1
- Carbon metabolism: 1, 0
- Alternate Carbon and Nitrogen source, Ectoine Metabolism: 1, 1
- Methionine Salvage: 1, 0
- Glutathione metabolism: 1, 1
- Phenylacetyl-CoA pathway: 1, 1
- Sulfite metabolism: 1, 0
- Citrate cycle (TCA cycle): 1, 1
- Fatty acid elongation: 1, 1
- L-alpha-aminoadipic acid (L-AAA) biosynthesis: 1, 0
- Laminarine Metabolism: 1, 2
- Alternate Carbon: 1, 1
- Cysteine and methionine metabolism: 1, 0
- Other: 1, 0
- NO3 transport: 1, 0
- Nitrite metabolism: 1, 1
- ORN transport: 1, 1
- Phenylalanine metabolism: 1, 0
- Aromatic Compounds Degradation, Phenylacetyl CoA Catabolom: 1, 0
- Pyruvate metabolism/TCA Reactions: 1, 1
- Calvin cycle/Pentose phosphate pathway: 1, 1
- Translation: 1, 2
- Raffinose Metabolism: 1, 1
- Alternate Carbon source: 1, 1
- Oxidoreduction of electron transfer metabolites: 1, 1
- Thiamin Biosynthesis: 1, 1
- Peptidoglycan Metabolism: 1, 1

Biomass reaction Biomass reaction: 0.000223 10-Formyltetrahydrofolate + 0.513689 L-Alanine + 0.000223 S-Adenosyl-L-methionine + 0.295792 L-Arginine + 0.241055 L-Asparagine + 0.241055 L-Aspartate + 54.1248 ATP + 0.005205 Calcium + 0.005205 Chloride + 0.000576 Coenzyme A + 0.0001 Co2+ + 0.133508 CTP + 0.000709 Copper + 0.09158 L-Cysteine + 0.026166 DATP + 0.027017 DCTP + 0.027017 DGTP + 0.026166 DTTP + 0.000223 Flavin adenine dinucleotide oxidized + 0.006715 Fe2+ + 0.007808 Iron (Fe3+) + 0.26316 L-Glutamine + 0.26316 L-Glutamate + 0.612638 Glycine + 0.215096 GTP + 48.6015 H2O + 0.094738 L-Histidine + 0.290529 L-Isoleucine + 0.195193 Potassium + 0.450531 L-Leucine + 0.343161 L-Lysine + 0.153686 L-Methionine + 0.008675 Magnesium + 0.000223 5,10-Methylenetetrahydrofolate + 0.000691 Manganese + 0.0001 Menaquinol 8 + 0.001831 Nicotinamide adenine dinucleotide + 0.000447 Nicotinamide adenine dinucleotide phosphate + 0.185265 L-Phenylalanine + 0.221055 L-Proline + 0.000223 Pyridoxal 5'-phosphate + 0.000223 Riboflavin C17H20N4O6 + 0.215792 L-Serine + 0.004338 Sulfate + 0.000223 5,6,7,8-Tetrahydrofolate + 0.000223 Thiamine diphosphate + 0.253687 L-Threonine + 0.056843 L-Tryptophan + 0.137896 L-Tyrosine + 0.1 Undecaprenyl-diphospho-N-acetylmuramoyl-(N-acetylglucosamine)-L-ala-D-glu-meso-2,6-diaminopimeloyl-D-ala-D-ala + 0.144104 UTP + 0.423162 L-Valine + 0.000341 Zinc => 53.95 ADP + 53.95 H+ + 53.9457 Phosphate + 0.773903 Diphosphate